Acinetobacter_sp._ADP1_SEED_model (yw595/SEED): Sialic Acid Metabolism
Organism: Acinetobacter baylyi ADP1
4 reactions and 3 genes.

1. Acetyl-CoA:D-glucosamine-1-phosphate N-acetyltransferase, EC 2.3.1.4
   Acetyl-CoA + D-Glucosamine1-phosphate => CoA + H+ + N-Acetyl-D-glucosamine1-phosphate  (cytosol)
   Genes: peg.3231

2. UTP:N-acetyl-alpha-D-glucosamine-1-phosphate uridylyltransferase, EC 2.7.7.23
   UTP + N-Acetyl-D-glucosamine1-phosphate <=> PPi + UDP-N-acetylglucosamine  (cytosol)
   Genes: peg.3231

3. UDP-N-acetyl-D-glucosamine 2-epimerase, EC 5.1.3.14
   UDP-N-acetylglucosamine <=> UDP-N-acetyl-D-mannosamine  (cytosol)
   Genes: peg.140

4. D-Glucosamine 1-phosphate 1,6-phosphomutase, EC 5.4.2.2
   D-Glucosamine1-phosphate <=> D-Glucosamine phosphate  (cytosol)
   Genes: peg.3163